1529.18 (emmamglass/ProbioticsAndWomensHealth): Fatty Acid Degradation
Organism: Clostridium cadaveris
5 reactions and 14 genes.
The model file names no subsystems; reactions are grouped by the subsystem or pathway that their identifiers have in BiGG, VMH, KEGG or MetaCyc, so a group may be only a fragment of its pathway.
The model names genes by KEGG entries, such as hals:D7D81_07335. These are probably homologs, not this organism's own genes.

1. Butanoyl-CoA:oxygen 2-oxidoreductase, EC 1.3.3.6, 1.3.8.1, 1.3.99.-
   Butyryl-CoA + FAD ⇌ Crotonyl-CoA + FADH2  (cytosol)
   Genes: hals:D7D81_07335 or cpe:CPE2300 or fnu:FN1535 or acac:EYQ97_00785 or ctc:CTC_01387 or fnu:FN1424

2. Probable Enoyl-Coa Hydratase/Isomerase, EC 4.2.1.-, 4.2.1.17, 4.2.1.55
   H2O + Crotonyl-CoA ⇌ (S)-3-Hydroxybutyryl-CoA  (cytosol)
   Genes: pdc:CDIF630_00919 or cbk:CLL_A0373

3. primary_alcohol:NAD+ oxidoreductase, EC 1.1.1.1, 1.1.1.71
   1-Alcohol + NAD ⇌ RCHO + NADH + H+  (cytosol)
   Genes: toc:Toce_0214 or ock:EXM22_12425 or cbut:ATN24_00765 or fsu:Fisuc_1458

4. Aldehyde:NAD+ oxidoreductase, EC 1.2.1.3, 1.2.1.5
   H2O + NAD + RCHO ⇌ Fatty acid + NADH + 2 H+  (cytosol)
   Genes: hhw:NCTC503_00479

5. Acetyl-Coa C-Acyltransferase, Putative / 3-Ketoacyl-Coa Thiolase, Putative, EC 2.3.1.9
   2 Acetyl-CoA ⇌ CoA + Acetoacetyl-CoA  (cytosol)
   Genes: cdy:F3K33_02355